Path2Models BMID000000141518: Penicillin and cephalosporin biosynthesis
Organism: Paenibacillus mucilaginosus (strain KNP414)
3 reactions and 6 genes.
The model assigns no subsystems; reactions are grouped by the KEGG pathway of their KEGG reaction, so a group may be only a fragment of its pathway. Arrows are two-way because the pipeline did not curate directions.

- H2O + penicillin <-> 6-aminopenicillanic acid zwitterion + fatty acid anion in the intracellular. Penicillin amidohydrolase (EC 3.5.1.11), encoded by KNP414_05180.
- H2O + penicillin <-> penicilloic acid in the intracellular. Penicillin hydrolase (EC 3.5.2.6), encoded by KNP414_02412 or KNP414_06766.
- H(+) + deacetylcephalosporin C(1-) + acetate <-> cephalosporin C(1-) + H2O in the intracellular. Cephalosporin-C acetylhdrolase (EC 3.1.1.41), encoded by KNP414_02127 or KNP414_06020 or KNP414_06633.

Genes: KNP414_05180, KNP414_02412, KNP414_06766, KNP414_02127, KNP414_06020, KNP414_06633